One subsystem of The Consensus Genome-Scale Metabolic Model of Kluyveromyces marxianus (LabFisUFV/KmarxianusEthanol), a genome-scale metabolic model of Kluyveromyces marxianus: 34 reactions and 47 genes.

1. ATP:oxaloacetate carboxy-lyase (transphosphorylating;phosphoenolpyruvate-forming), EC 4.1.1.49
   ATP + oxaloacetate → ADP + CO2 + phosphoenolpyruvate  (cytoplasm)
   Genes: PCK1

2. ATP:pyruvate 2-O-phosphotransferase, EC 2.7.1.40
   ADP + H+ + phosphoenolpyruvate → ATP + pyruvate  (cytoplasm)
   Genes: CDC19

3. pyruvate:thiamin diphosphate acetaldehydetransferase (decarboxylating), EC 1.2.4.1, 2.2.1.6, 4.1.1.1
   pyruvate + TDP → 2-(alpha-hydroxyethyl)thiamine diphosphate + CO2 + H+  (cytoplasm)
   Genes: ILV2 or ILV6 or PDC1

4. 2-(alpha-hydroxyethyl)thiamine diphosphate[c]=>acetaldehyde[c]+TDP[c], EC 4.1.1.1
   2-(alpha-hydroxyethyl)thiamine diphosphate + 2 H+ → acetaldehyde + TDP  (cytoplasm)
   Genes: PDC1

5. Acetaldehyde:NAD+ oxidoreductase, EC 1.2.1.3, 1.2.1.5
   acetaldehyde + H2O + NAD → acetate + 2 H+ + NADH  (cytoplasm)
   Genes: ALD2 or ALD4 or ALD5 or ALD6 or aldA

6. Acetate:CoA ligase (AMP-forming), EC 6.2.1.1
   acetate + ATP + CoA → acetyl-CoA + AMP + diphosphate  (cytoplasm)
   Genes: ACS1 or ACS2

7. alcohol acetyltransferase (ethanol)
   acetyl-CoA + ethanol → CoA + ethyl acetate  (cytoplasm)
   Genes: ATF1

8. ethyl acetate-hydrolyzing esterase
   ethyl acetate + H2O → acetate + ethanol + H+  (cytoplasm)
   Genes: IAH1

9. alcohol dehydrogenase (ethanol to acetaldehyde), EC 1.1.1.1, 1.1.1.71
   ethanol + NAD → acetaldehyde + H+ + NADH  (cytoplasm)
   Genes: ADH2

10. Acetaldehyde:NADP+ oxidoreductase, EC 1.2.1.4, 1.2.1.5
   acetaldehyde + H2O + NADP(+) → acetate + 2 H+ + NADPH  (cytoplasm)
   Genes: ALD2 or ALD4 or ALD5 or ALD6 or aldA

11. Ethanol:NADP+ oxidoreductase, EC 1.1.1.2, 1.1.1.71
   acetaldehyde + H+ + NADPH → ethanol + NADP(+)  (cytoplasm)
   Genes: ADH1 or ADH2 or ADH3 or ADH4 or ADH6 or GRE2

12. ethanol:NAD+ oxidoreductase, EC 1.1.1.1, 1.1.1.71
   acetaldehyde + H+ + NADH → ethanol + NAD  (cytoplasm)
   Genes: ADH1 or ADH2 or ADH3 or ADH4 or ADH4a or SFA1 or adh

13. 2-phospho-D-glycerate hydro-lyase (phosphoenolpyruvate-forming), EC 4.2.1.11
   2-phospho-D-glyceric acid ⇌ H2O + phosphoenolpyruvate  (cytoplasm)
   Genes: ENO1

14. Acetaldehyde:NAD+ oxidoreductase, EC 1.2.1.3, 1.2.1.5
   acetaldehyde + H2O + NAD → acetate + 2 H+ + NADH  (mitochondrion)
   Genes: ALD2 or ALD4 or ALD5 or ALD6 or aldA

15. Ethanol:NADP+ oxidoreductase, EC 1.1.1.2, 1.1.1.71
   acetaldehyde + H+ + NADPH → ethanol + NADP(+)  (mitochondrion)
   Genes: ADH1 or ADH2 or ADH3 or ADH4 or ADH6 or GRE2

16. Acetaldehyde:NADP+ oxidoreductase, EC 1.2.1.4, 1.2.1.5
   acetaldehyde + H2O + NADP(+) → acetate + 2 H+ + NADPH  (mitochondrion)
   Genes: ALD2 or ALD4 or ALD5 or ALD6 or aldA

17. ethanol:NAD+ oxidoreductase, EC 1.1.1.1, 1.1.1.71
   acetaldehyde + H+ + NADH → ethanol + NAD  (mitochondrion)
   Genes: ADH1 or ADH2 or ADH3 or ADH4 or ADH4a or SFA1 or adh

18. alpha-D-Glucose 1-phosphate 1,6-phosphomutase, EC 5.4.2.2, 5.4.2.5
   D-glucose 1-phosphate → alpha-D-glucose 6-phosphate  (cytoplasm)
   Genes: PGM3

19. alpha-D-Glucose 6-phosphate ketol-isomerase, EC 5.1.3.15, 5.3.1.9
   alpha-D-glucose 6-phosphate ⇌ beta-D-glucose 6-phosphate  (cytoplasm)
   Genes: KLMA_30562 or PGI1

20. alpha-D-Glucose 6-phosphate ketol-isomerase, EC 5.3.1.9
   alpha-D-glucose 6-phosphate ⇌ beta-D-fructose 6-phosphate  (cytoplasm)
   Genes: PGI1

21. ATP:D-fructose-6-phosphate 1-phosphotransferase, EC 2.7.1.11
   ATP + beta-D-fructose 6-phosphate → ADP + beta-D-fructose 1,6-bisphosphate + H+  (cytoplasm)
   Genes: PFK2 and PFK1

22. beta-D-fructose-1,6-bisphosphate D-glyceraldehyde-3-phosphate-lyase (glycerone-phosphate-forming), EC 4.1.2.13
   beta-D-fructose 1,6-bisphosphate ⇌ D-glyceraldehyde 3-phosphate + dihydroxyacetone phosphate  (cytoplasm)
   Genes: FBA1

23. D-glyceraldehyde-3-phosphate aldose-ketose-isomerase, EC 5.3.1.1
   D-glyceraldehyde 3-phosphate ⇌ dihydroxyacetone phosphate  (cytoplasm)
   Genes: TPI1

24. D-glyceraldehyde-3-phosphate:NAD+ oxidoreductase (phosphorylating), EC 1.2.1.12, 1.2.1.59
   D-glyceraldehyde 3-phosphate + NAD + phosphate ⇌ 1,3-bisphospho-D-glycerate + H+ + NADH  (cytoplasm)
   Genes: TDH1 or TDH2 or TDH3

25. ATP:3-phospho-D-glycerate 1-phosphotransferase, EC 2.7.2.3
   3-phosphoglycerate + ATP ⇌ 1,3-bisphospho-D-glycerate + ADP  (cytoplasm)
   Genes: PGK

26. beta-D-Fructose 1,6-bisphosphate 1-phosphohydrolase, EC 3.1.3.11
   beta-D-fructose 1,6-bisphosphate + H2O → beta-D-fructose 6-phosphate + phosphate  (cytoplasm)
   Genes: FBP1

27. 2-Phospho-D-glycerate 2,3-phosphomutase, EC 5.4.2.1
   2-phospho-D-glyceric acid ⇌ 3-phosphoglycerate  (cytoplasm)
   Genes: DET1 or GPM1 or GPM2 or KLMA_10305

28. D-Glucose 1-epimerase, EC 5.1.3.3
   alpha-D-glucose ⇌ beta-D-glucose  (cytoplasm)
   Genes: GAL10

29. ATP:beta-D-glucose 6-phosphotransferase, EC 2.7.1.1, 2.7.1.2
   ATP + beta-D-glucose → ADP + beta-D-glucose 6-phosphate + H+  (cytoplasm)
   Genes: GLK1

30. ATP:alpha-D-glucose 6-phosphotransferase, EC 2.7.1.1, 2.7.1.2
   alpha-D-glucose + ATP → ADP + alpha-D-glucose 6-phosphate + H+  (cytoplasm)
   Genes: HXK1

31. acetyl-CoA:enzyme N6-(dihydrolipoyl)lysine S-acetyltransferase, EC 2.3.1.12
   acetyl-CoA + enzyme N6-(dihydrolipoyl)lysine ⇌ [dihydrolipoyllysine-residue acetyltransferase] S-acetyldihydrolipoyllysine + CoA  (mitochondrion)
   Genes: LAT1

32. enzyme N6-(dihydrolipoyl)lysine:NAD+ oxidoreductase, EC 1.8.1.4
   enzyme N6-(dihydrolipoyl)lysine + NAD ⇌ enzyme N6-(lipoyl)lysine + H+ + NADH  (mitochondrion)
   Genes: LPD1

33. 2-(alpha-hydroxyethyl)thiamine diphosphate[m]+enzyme N6-(lipoyl)lysine[m]=>[dihydrolipoyllysine-residue acetyltransferase] S-acetyldihydrolipoyllysine[m]+TDP[m], EC 1.2.4.1
   2-(alpha-hydroxyethyl)thiamine diphosphate + enzyme N6-(lipoyl)lysine + 2 H+ → [dihydrolipoyllysine-residue acetyltransferase] S-acetyldihydrolipoyllysine + TDP  (mitochondrion)
   Genes: PDB1 and PDA1

34. pyruvate:thiamin diphosphate acetaldehydetransferase (decarboxylating), EC 1.2.4.1, 2.2.1.6, 4.1.1.1
   pyruvate + TDP → 2-(alpha-hydroxyethyl)thiamine diphosphate + CO2 + H+  (mitochondrion)
   Genes: PDB1 and PDA1

Genes: ILV2, ILV6, PDC1, PDB1, PDA1, CDC19, ACS1, ACS2, PCK1, ENO1, ALD2, ALD4, ALD5, ALD6, aldA, ADH1, ADH2, ADH3, ADH4, ADH6, GRE2, ADH4a, SFA1, adh, ATF1, IAH1, PGM3, TPI1, TDH1, TDH2, TDH3, FBA1, PGK, DET1, GPM1, GPM2, KLMA_10305, GLK1, GAL10, HXK1, LAT1, KLMA_30562, PGI1, PFK2, PFK1, FBP1, LPD1

Subsystem: Glycolysis / Gluconeogenesis